Cardiolipin Biosynthesis CL(14:0/a-15:0/i-18:0/22:0) (PW204354)

Organism: Homo sapiens
Category: Metabolic

Summary
Cardiolipin (CL) is an important component of the inner mitochondrial membrane where it constitutes about 20% of the total lipid composition. It is essential for the optimal function of numerous enzymes that are involved in mitochondrial energy metabolism (Wikipedia). Cardiolipin biosynthesis occurs mainly in the mitochondria, but there also exists an alternative synthesis route for CDP-diacylglycerol that takes place in the endoplasmic reticulum. This second route may supplement this pathway. All membrane-localized enzymes are coloured dark green in the image. First, dihydroxyacetone phosphate (or glycerone phosphate) from glycolysis is used by the cytosolic enzyme glycerol-3-phosphate dehydrogenase [NAD(+)] to synthesize sn-glycerol 3-phosphate. Second, the mitochondrial outer membrane enzyme glycerol-3-phosphate acyltransferase esterifies an acyl-group to the sn-1 position of sn-glycerol 3-phosphate to form 1-acyl-sn-glycerol 3-phosphate (lysophosphatidic acid or LPA). Third, the enzyme 1-acyl-sn-glycerol-3-phosphate acyltransferase converts LPA into phosphatidic acid (PA or 1,2-diacyl-sn-glycerol 3-phosphate) by esterifying an acyl-group to the sn-2 position of the glycerol backbone. PA is then transferred to the inner mitochondrial membrane to continue cardiolipin synthesis. Fourth, magnesium-dependent phosphatidate cytidylyltransferase catalyzes the conversion of PA into CDP-diacylglycerol. Fifth, CDP-diacylglycerol--glycerol-3-phosphate 3-phosphatidyltransferase synthesizes phosphatidylglycerophosphate (PGP). Sixth, phosphatidylglycerophosphatase and protein-tyrosine phosphatase dephosphorylates PGP to form phosphatidylglycerol (PG). Last, cardiolipin synthase catalyzes the synthesis of cardiolipin by transferring a phosphatidyl group from a second CDP-diacylglycerol to PG. It requires a divalent metal cation cofactor.

Reactions among these elements
1. Dihydroxyacetone phosphate + NADH => Glycerol 3-phosphate + NAD; enzyme: Glycerol-3-phosphate dehydrogenase [NAD(+)], cytoplasmic (GPD1)
2. Tetradecanoyl-CoA  + Glycerol 3-phosphate => Coenzyme A + LysoPA(14:0/0:0); enzyme: Glycerol-3-phosphate acyltransferase (GPAM), glycerol-3-phosphate acyltransferase

Proteins
Glycerol-3-phosphate dehydrogenase [NAD(+)], cytoplasmic (GPD1, P21695); 1-Acyl-sn-glycerol-3-phosphate acyltransferase epsilon (AGPAT5, Q9NUQ2); Phosphatidate cytidylyltransferase 2 (CDS2, O95674); CDP-diacylglycerol--glycerol-3-phosphate 3-phosphatidyltransferase, mitochondrial (PGS1, Q32NB8); Phosphatidylglycerophosphatase and protein-tyrosine phosphatase 1 (PTPMT1, Q8WUK0); Glycerol-3-phosphate acyltransferase

Genes in the diagram
GPAM

Metabolites
Anteisopentadecanoyl-CoA; Coenzyme A; Cytidine monophosphate; Cytidine triphosphate; Dihydroxyacetone phosphate; Glycerol 3-phosphate; Hydrogen Ion; LysoPA(14:0/0:0); NAD; NADH; PG(16:0/16:0); Phosphate; Pyrophosphate; Tetradecanoyl-CoA ; Water

References
PMID 16678169, PMID 21173190, PMID 22409430, PMID 18238778